A KEGG organism pathway
Organism: Klebsiella pneumoniae 30684/NJST258_2 (Prokaryotes > Bacteria > Enterobacteria > Klebsiella)
Derived from the reference map by orthology, which does not show that the pathway is active here.

Genes:
* KPNJ2_01176: DNA mismatch repair protein mutS [K03555]
* KPNJ2_05009: DNA mismatch repair protein mutL [K03572]
* KPNJ2_01034: DNA mismatch repair protein mutH [K03573]
* KPNJ2_05240: DNA helicase II [K03657; EC 5.6.2.4]
* KPNJ2_01870: Exodeoxyribonuclease I [K01141; EC 3.1.11.1]
* KPNJ2_01468: Exodeoxyribonuclease VII large subunit [K03601; EC 3.1.11.6]
* KPNJ2_04271: Exodeoxyribonuclease VII small subunit [K03602; EC 3.1.11.6]
* KPNJ2_02023: Exodeoxyribonuclease X [K10857; EC 3.1.11.-]
* KPNJ2_00948: Single-stranded-DNA-specific exonuclease recJ [K07462; EC 3.1.-.-]
* KPNJ2_05504: Single-strand DNA binding protein [K03111]
* KPNJ2_05143: Single-strand DNA binding protein [K03111]
* KPNJ2_04475: DNA polymerase III alpha subunit [K02337; EC 2.7.7.7]
* KPNJ2_00002: DNA polymerase III, beta chain [K02338; EC 2.7.7.7]
* KPNJ2_04190: DNA polymerase III subunit gamma/tau [K02343; EC 2.7.7.7]
* KPNJ2_03896: DNA polymerase III, delta subunit [K02340; EC 2.7.7.7]
* KPNJ2_03420: DNA polymerase III, delta' subunit [K02341; EC 2.7.7.7]
* KPNJ2_04441: DNA polymerase III, epsilon chain [K02342; EC 2.7.7.7]
* KPNJ2_02024: DNA polymerase III, theta subunit [K02345; EC 2.7.7.7]
* KPNJ2_04899: DNA polymerase III, chi subunit [K02339; EC 2.7.7.7]
* KPNJ2_04726: DNA polymerase III, psi subunit [K02344; EC 2.7.7.7]
* KPNJ2_00120: NAD-dependent DNA ligase [K01972; EC 6.5.1.2]
* KPNJ2_01553: NAD-dependent DNA ligase [K01972; EC 6.5.1.2]
* KPNJ2_03674: DNA adenine methylase [K06223; EC 2.1.1.72]
* KPNJ2_00379: DNA adenine methylase [K06223; EC 2.1.1.72]
* KPNJ2_01320: DNA adenine methylase [K06223; EC 2.1.1.72]

The pathway described above: Mismatch repair - Klebsiella pneumoniae 30684/NJST258_2
KEGG pathway kps03430
Class: Genetic Information Processing > Replication and repair

DNA mismatch repair (MMR) is a highly conserved biological pathway that plays a key role in maintaining genomic stability. MMR corrects DNA mismatches generated during DNA replication, thereby preventing mutations from becoming permanent in dividing cells. MMR also suppresses homologous recombination and was recently shown to play a role in DNA damage signaling. Defects in MMR are associated with genome-wide instability, predisposition to certain types of cancer including HNPCC, resistance to certain chemotherapeutic agents, and abnormalities in meiosis and sterility in mammalian systems. The Escherichia coli MMR pathway has been extensively studied and is well characterized. In E. coli, the mismatch-activated MutS-MutL-ATP complex licenses MutH to incise the nearest unmethylated GATC sequence. UvrD and an exonuclease generate a gap. This gap is filled by pol III and DNA ligase. The GATC sites are then methylated by Dam. Several human MMR proteins have been identified based on their homology to E. coli MMR proteins. These include human homologs of MutS and MutL. Although E. coli MutS and MutL proteins are homodimers, human MutS and MutL homologs are heterodimers. The role of hemimethylated dGATC sites as a signal for strand discrimination is not conserved from E. coli to human. Human MMR is presumed to be nick-directed in vivo, and is thought to discriminate daughter and template strands using a strand-specific nick.
